Lactobacillus buchneri NRRL B-30929 (Tjmoutinho/Lactobacillus): Retinol metabolism
Organism: Lentilactobacillus buchneri NRRL B-30929
4 reactions and 6 genes.
The model file names no subsystems; reactions are grouped by the subsystem or pathway that their identifiers have in BiGG, VMH, KEGG or MetaCyc, so a group may be only a fragment of its pathway.

1. Palmitoyl-CoA:retinol O-acyltransferase, EC 2.3.1.76
   Palmitoyl-CoA + Retinol <=> CoA + Retinol palmitate  (cytosol)
   Genes: 511437_._3_._peg_._1397

2. Acyl-CoA:retinol O-acyltransferase, EC 2.3.1.76
   Retinol + Acyl-CoA <=> CoA + H+ + Retinyl ester  (cytosol)
   Genes: 511437_._3_._peg_._1397

3. Retinol:NAD+ oxidoreductase, EC 1.1.1.1, 1.1.1.105
   NAD + Retinol <=> NADH + H+ + Retinal  (cytosol)
   Genes: 511437_._3_._peg_._1284 or 511437_._3_._peg_._1414 or 511437_._3_._peg_._1883 or 511437_._3_._peg_._2242 or 511437_._3_._peg_._897

4. Palmitoyl-CoA:retinol O-acyltransferase, EC 2.3.1.76
   Palmitoyl-CoA + 11-cis-Retinol <=> CoA + 11-cis-Retinyl palmitate  (cytosol)
   Genes: 511437_._3_._peg_._1397

Genes: 511437_._3_._peg_._1397, 511437_._3_._peg_._1284, 511437_._3_._peg_._1414, 511437_._3_._peg_._1883, 511437_._3_._peg_._2242, 511437_._3_._peg_._897